guanine and guanosine salvage II in an organism or community that the file does not name
Subsystem of GCA_036503815.1 (dienerlab/2026_strain_course), a genome-scale metabolic model of an organism or community that the file does not name. It holds 19 reactions and 6 genes.

reaction | equation | compartment | EC | gene rule | PMID
Adenosine ribohydrolase | H2O + Adenosine => Adenine + D-Ribose | cytosol | 3.2.2.1 | AP027764_1_1629 or AP027764_1_3173 or AP027764_1_3788 | -
Xanthosine ribohydrolase | H2O + Xanthosine <=> D-Ribose + XAN | cytosol | 3.2.2.1 | AP027764_1_1629 or AP027764_1_3173 or AP027764_1_3788 | -
N-D-ribosylpurine ribohydrolase | H2O + Nebularine <=> D-Ribose + Purine | cytosol | 3.2.2.1 | AP027764_1_1629 or AP027764_1_3173 or AP027764_1_3788 | -
N-D-ribosylpurine ribohydrolase | H2O + Nebularine <=> Purine + beta-D-Ribofuranose | cytosol | 3.2.2.1 | AP027764_1_1629 or AP027764_1_3173 or AP027764_1_3788 | -
Adenosine ribohydrolase | H2O + Adenosine <=> Adenine + beta-D-Ribofuranose | cytosol | 3.2.2.1 | AP027764_1_1629 or AP027764_1_3173 or AP027764_1_3788 | -
AMP:diphosphate phospho-D-ribosyltransferase | Adenine + PRPP => PPi + H+ + AMP | cytosol | 2.4.2.7 | AP027764_1_3341 or AP027764_1_3570 or AP027764_1_3696 | -
Guanosine ribohydrolase | H2O + Guanosine <=> Guanine + beta-D-Ribofuranose | cytosol | 3.2.2.1 | AP027764_1_1629 or AP027764_1_3173 or AP027764_1_3788 | -
GMP:diphosphate 5-phospho-alpha-D-ribosyltransferase | PRPP + Guanine => PPi + H+ + GMP | cytosol | 2.4.2.7 | AP027764_1_3341 or AP027764_1_3570 or AP027764_1_3696 | -
Inosine ribohydrolase | H2O + Inosine <=> HYXN + beta-D-Ribofuranose | cytosol | 3.2.2.1 | AP027764_1_1629 or AP027764_1_3173 or AP027764_1_3788 | -
IMP:diphosphate phospho-D-ribosyltransferase | PRPP + HYXN => PPi + H+ + IMP | cytosol | 2.4.2.8 | AP027764_1_3570 or AP027764_1_3696 | -
Xanthosine ribohydrolase | H2O + Xanthosine <=> XAN + beta-D-Ribofuranose | cytosol | 3.2.2.1 | AP027764_1_1629 or AP027764_1_3173 or AP027764_1_3788 | -
XMP:pyrophosphate phosphoribosyltransferase | PRPP + XAN => PPi + H+ + XMP | cytosol | 2.4.2.8 | AP027764_1_3570 or AP027764_1_3696 | -
N-Ribosylnicotinamide ribohydrolase | H2O + N-Ribosylnicotinamide => H+ + D-Ribose + Nicotinamide | cytosol | 3.2.2.1 | AP027764_1_1629 or AP027764_1_3173 or AP027764_1_3788 | -
Guanosine ribohydrolase | H2O + Guanosine => D-Ribose + Guanine | cytosol | 3.2.2.1 | AP027764_1_1629 or AP027764_1_3173 or AP027764_1_3788 | -
Inosine ribohydrolase | H2O + Inosine => D-Ribose + HYXN | cytosol | 3.2.2.1 | AP027764_1_1629 or AP027764_1_3173 or AP027764_1_3788 | -
6-thioinosine 5'-monophosphate:diphosphate phospho-D-ribosyltransferase | PRPP + Mercaptopurine <=> PPi + 6-Thioinosine 5'-monophosphate | cytosol | 2.4.2.8 | AP027764_1_3570 or AP027764_1_3696 | -
6-methylthiopurine 5'-monophosphate ribonucleotide:diphosphate phospho-D-ribosyltransferase | PRPP + 6-Methylmercaptopurine => PPi + 6-Methylthioinosine-5'-monophosphate | cytosol | 2.4.2.8 | AP027764_1_3570 or AP027764_1_3696 | -
6-thioguanosine monophosphate:diphosphate phospho-D-ribosyltransferase | PRPP + Thioguanine <=> PPi + 6-Thioguanosine monophosphate | cytosol | 2.4.2.8 | AP027764_1_3570 or AP027764_1_3696 | -
N-ribosylnicotinamide ribohydrolase | H2O + N-Ribosylnicotinamide => H+ + Nicotinamide + beta-D-Ribofuranose | cytosol | 3.2.2.1 | AP027764_1_1629 or AP027764_1_3173 or AP027764_1_3788 | -